One subsystem of modelPP_Hemoglobin (edkerk/pcSecYeastSpecies), a genome-scale metabolic model of Komagataella phaffii GS115: 3 reactions.
The model file names no subsystems; reactions are grouped by the subsystem or pathway that their identifiers have in BiGG, VMH, KEGG or MetaCyc, so a group may be only a fragment of its pathway.

- H2O + Phosphoenolpyruvate + D-Erythrose 4-phosphate -> Phosphate + 2-Dehydro-3-deoxy-D-arabino-heptonate 7-phosphate in the mitochondrion. 2-deoxy-D-arabino-heptulosonate 7-phosphate synthetase, mitochondrial (EC 2.5.1.54), no gene assigned.
- Acetyl-CoA + Spermine -> H+ + CoA + N1-Acetylspermine in the cytoplasm. diamine transaminase (EC 2.3.1.57), no gene assigned.
- NAD+ + Prephenate -> CO2 + NADH + 3-(4-Hydroxyphenyl)pyruvate in the cytoplasm. prephenate dehydrogenase (EC 1.3.1.12), no gene assigned.

Subsystem: Tyrosine, Tryptophan, and Phenylalanine Metabolism